Path2Models BMID000000141197: Xylene degradation
Organism: Asticcacaulis excentricus (strain ATCC 15261 / DSM 4724 / VKM B-1370 / CB 48)
5 reactions and 7 genes.
The model assigns no subsystems; reactions are grouped by the KEGG pathway of their KEGG reaction, so a group may be only a fragment of its pathway. Arrows are two-way because the pipeline did not curate directions.

1. R02601, EC 4.2.1.-, 4.2.1.80
   H2O + 2-Hydroxy-2,4-pentadienoate <-> 4-hydroxy-2-oxopentanoate  (intracellular)
   Genes: Astex_2117

2. R05247, EC 1.13.11.-, 1.14.12.-
   H(+) + NADH(2-) + dioxygen + p-cumate <-> cis-5,6-dihydroxy-4-isopropylcyclohexa-1,3-dienecarboxylate + NAD(+)  (intracellular)
   Genes: Astex_1521

3. acetaldehyde:NAD+ oxidoreductase (CoA-acetylating), EC 1.2.1.10
   H(+) + NADH(2-) + acetyl-CoA(4-) <-> CoA + acetaldehyde + NAD(+)  (intracellular)
   Genes: MetaCyc_GJ7A_1767_MONOMER or MetaCyc_GJ7A_1815_MONOMER or MetaCyc_GJ7A_1816_MONOMER or MetaCyc_GJ7A_2074_MONOMER or MetaCyc_GJ7A_2124_MONOMER

4. R05297, EC 4.2.1.132, 4.2.1.80
   2-Hydroxy-cis-hex-2,4-dienoate + H2O <-> 4-hydroxy-2-oxohexanoate  (intracellular)
   Genes: Astex_2117

5. R05298, EC 4.1.3.-, 4.1.3.39
   pyruvate + propanal <-> 4-hydroxy-2-oxohexanoate  (intracellular)